Phosphonate and phosphinate metabolism in Clostridium butyricum
Subsystem of Clostridium_butyricum_strain_KNU-L09_SEED_model (Waschina/gapseqEval), a genome-scale metabolic model of Clostridium butyricum. It holds 3 reactions and 4 genes.
The model file names no subsystems; reactions are grouped by the subsystem or pathway that their identifiers have in BiGG, VMH, KEGG or MetaCyc, so a group may be only a fragment of its pathway.

1. CTP:ethanolamine-phosphate cytidylyltransferase (rxn02961_c0), EC 2.7.7.14
   CTP + Ciliatine <-> PPi + H+ + CMPciliatine  (cytosol_0)
   Genes: fig|1492.48.peg.778

2. (2-Aminoethyl)phosphonate:pyruvate aminotransferase (rxn02900_c0), EC 2.6.1.37
   Pyruvate + Ciliatine <-> L-Alanine + Phosphonoacetaldehyde  (cytosol_0)
   Genes: fig|1492.48.peg.3192 or fig|1492.48.peg.1135

3. 2-Phosphonoacetaldehyde phosphonohydrolase (rxn00537_c0), EC 3.11.1.1
   H2O + Phosphonoacetaldehyde -> Phosphate + H+ + Acetaldehyde  (cytosol_0)
   Genes: fig|1492.48.peg.3191